Pathway: Nitrogen metabolism - Klebsiella pneumoniae 34618
KEGG pathway kpnu00910
Organism: Klebsiella pneumoniae 34618 (Prokaryotes > Bacteria > Enterobacteria > Klebsiella)
The steps and any description are KEGG's general ones. This genome's genes are matched to them by orthology.
Class: Metabolism > Energy metabolism

The biological process of the nitrogen cycle is a complex interplay among different microorganisms catalyzing different reactions, where nitrogen is found in various oxidation states ranging from +5 in nitrate to -3 in ammonia. The core nitrogen cycle involves four reduction pathways and two oxidation pathways. Nitrogen fixation is the process of reducing atmospheric molecular nitrogen to ammonia, a biologically useful reduced form incorporated into amino acids and other vital compounds. The ability of fixing atmospheric nitrogen by the nitrogenase enzyme complex is present in restricted prokaryotes (diazotrophs). The other reduction pathways are assimilatory nitrate reduction and dissimilatory nitrate reduction both for conversion to ammonia, and denitrification. Denitrification is a respiration in which nitrate or nitrite is reduced as a terminal electron acceptor under low oxygen or anoxic conditions, producing gaseous nitrogen compounds (N2, NO and N2O) to the atmosphere. The two oxidation pathways are nitrification and anaerobic ammonium oxidation (anammox). Nitrification is the oxidation of ammonia (NH3) with oxygen into nitrite followed by the oxidation of nitrite into nitrate. The first step is performed by ammonia-oxidizing microorganisms (e.g., Nitrosomonas and Nitrosococcus) and the second step by nitrite-oxidizing microorganisms (e.g., Nitrobacter). Anammox is a biochemical process of oxidizing ammonium (NH4+) into dinitrogen gas (N2) using nitrite as an electron acceptor. It occurs in the anammoxosome, a membrane bound compartment inside the cytoplasm, of anammox bacteria (e.g., Planctomycetes).

## Assimilatory nitrate reduction, nitrate => ammonia (module M00531, complete in this genome)
1) Nitrate <=> Nitrite. Nitrite + Acceptor + H2O <=> Nitrate + Reduced acceptor (R00798, EC 1.7.99.-). Catalysed by nitrate reductase / nitrite oxidoreductase, alpha subunit: narZ (LI86_10255), narZ (LI86_11995); nitrate reductase / nitrite oxidoreductase, beta subunit: narH (LI86_10260), narH (LI86_11990); assimilatory nitrate reductase catalytic subunit: LI86_10225; nitrate reductase gamma subunit: narI (LI86_11980), narI (LI86_10270).
2) Nitrite => Ammonia. Ammonia + 3 NAD+ + 2 H2O <=> Nitrite + 3 NADH + 3 H+ (R00787, EC 1.7.1.15, 1.7.1.4). Catalysed by nitrite reductase [NAD(P)H]: LI86_10220; nitrite reductase (NADH) large subunit: LI86_01865; nitrite reductase (NADH) small subunit: nirD (LI86_01860). Alternatively: Ammonia + 3 NADP+ + 2 H2O <=> Nitrite + 3 NADPH + 3 H+ (R00789, EC 1.7.1.4). Catalysed by nitrite reductase [NAD(P)H]: LI86_10220.

## Further reactions
- Nitrate => Nitrite. Nitrate + Hydroquinone <=> Nitrite + Quinone + H2O (R09497, EC 1.7.5.1). Catalysed by nitrate reductase / nitrite oxidoreductase, alpha subunit: narZ; nitrate reductase / nitrite oxidoreductase, beta subunit: narH; nitrate reductase gamma subunit: narI.
- Ammonia => L-Glutamine. ATP + L-Glutamate + Ammonia <=> ADP + Orthophosphate + L-Glutamine (R00253, EC 6.3.1.2). Catalysed by glutamine synthetase: glnA (LI86_26415).
- L-Glutamate <=> Ammonia. L-Glutamate + NAD+ + H2O <=> 2-Oxoglutarate + Ammonia + NADH + H+ (R00243, EC 1.4.1.3). Catalysed by glutamate dehydrogenase (NAD(P)+): LI86_14165.
- L-Glutamate <=> Ammonia. L-Glutamate + NADP+ + H2O <=> 2-Oxoglutarate + Ammonia + NADPH + H+ (R00248, EC 1.4.1.13, 1.4.1.3, 1.4.1.4). Catalysed by glutamate dehydrogenase (NAD(P)+): LI86_14165; glutamate dehydrogenase (NADP+): LI86_15970; glutamate synthase (NADPH) large chain: gltB (LI86_02595); glutamate synthase (NADPH) small chain: LI86_02590.
- L-Glutamine => L-Glutamate. 2 L-Glutamate + NADP+ <=> L-Glutamine + 2-Oxoglutarate + NADPH + H+ (R00114, EC 1.4.1.13). Catalysed by glutamate synthase (NADPH) large chain: gltB; glutamate synthase (NADPH) small chain: LI86_02590.
- CO2 => HCO3-. HCO3- + H+ <=> CO2 + H2O (R10092, EC 4.2.1.1). Catalysed by carbonic anhydrase: LI86_22035, LI86_11275, LI86_23665.
- Hydroxylamine => Ammonia. Ammonia + NAD+ + H2O <=> Hydroxylamine + NADH + H+ (R00143, EC 1.7.99.1). Catalysed by hydroxylamine reductase: LI86_17510.
- 2-Nitropropane => Nitrite. Ethylnitronate + Oxygen + Reduced FMN <=> Acetaldehyde + Nitrite + FMN + H2O (R00025, EC 1.13.12.16). Catalysed by nitronate monooxygenase: LI86_13245.

## Other genes on the map
- LI86_10245: nitrate/nitrite transporter NarK [K02575]
- LI86_12000: nitrate/nitrite transporter NarK [K02575]
- LI86_10205: NrtA [K15576]
- LI86_10210: nitrate ABC transporter permease [K15577]
- LI86_10215: nitrate ABC transporter ATP-binding protein [K15578; EC 7.3.2.4]

## Modules complete in this genome
- Assimilatory nitrate reduction, nitrate => ammonia (M00531)
- Dissimilatory nitrate reduction, nitrate => ammonia (M00530)
